Purine and Pyrimidine Biosynthesis in an organism or community that the file does not name
Subsystem of iGC535_input (zoey-rw/soil_microbe_GEMs), a genome-scale metabolic model of an organism or community that the file does not name. It holds 23 reactions and 25 genes.
The model file names no subsystems; reactions are grouped by the subsystem or pathway that their identifiers have in BiGG, VMH, KEGG or MetaCyc, so a group may be only a fragment of its pathway.

1. Adenylosuccinate synthase (ADSS), EC 6.3.4.4
   L-Aspartate + GTP + IMP → N6-(1,2-Dicarboxyethyl)-AMP + GDP + 2 H+ + Phosphate  (cytosol)
   Genes: ALW85_RS06670

2. Adenylsuccinate lyase (ADSL1r), EC 4.3.2.2
   N6-(1,2-Dicarboxyethyl)-AMP → AMP + Fumarate  (cytosol)
   Genes: ALW85_RS10150

3. Aspartate carbamoyltransferase (ASPCT), EC 2.1.3.2
   L-Aspartate + Carbamoyl phosphate → N-Carbamoyl-L-aspartate + H+ + Phosphate  (cytosol)
   Genes: ALW85_RS08685

4. Dihydroorotase (DHORTS), EC 3.5.2.3
   (S)-Dihydroorotate + H2O ⇌ N-Carbamoyl-L-aspartate + H+  (cytosol)
   Genes: ALW85_RS03805 and ALW85_RS08680

5. CTP synthase (glutamine) (CTPS2), EC 6.3.4.2
   ATP + L-Glutamine + H2O + UTP → ADP + CTP + L-Glutamate + 2 H+ + Phosphate  (cytosol)
   Genes: ALW85_RS05440

6. Dihydroorotic acid (menaquinone-8) (DHORD5)
   (S)-Dihydroorotate + Menaquinone 8 → Menaquinol 8 + Orotate  (cytosol)
   Genes: (ALW85_RS03570 and ALW85_RS03575) or (ALW85_RS05280 and ALW85_RS05295 and ALW85_RS05300)

7. Orotate phosphoribosyltransferase (ORPT), EC 2.4.2.10
   Orotidine 5'-phosphate + Diphosphate ⇌ Orotate + 5-Phospho-alpha-D-ribose 1-diphosphate  (cytosol)
   Genes: ALW85_RS09025

8. Glutamine phosphoribosyldiphosphate amidotransferase (GLUPRT), EC 2.4.2.14
   L-Glutamine + H2O + 5-Phospho-alpha-D-ribose 1-diphosphate → L-Glutamate + Diphosphate + 5-Phospho-beta-D-ribosylamine  (cytosol)
   Genes: ALW85_RS03650

9. Phosphoribosylglycinamide synthase (PRAGSr), EC 6.3.4.13
   ATP + Glycine + 5-Phospho-beta-D-ribosylamine → ADP + N1-(5-Phospho-D-ribosyl)glycinamide + H+ + Phosphate  (cytosol)
   Genes: ALW85_RS04585

10. Phosphoribosylglycinamide formyltransferase (GARFT), EC 2.1.2.2
   10-Formyltetrahydrofolate + N1-(5-Phospho-D-ribosyl)glycinamide ⇌ N2-Formyl-N1-(5-phospho-D-ribosyl)glycinamide + H+ + 5,6,7,8-Tetrahydrofolate  (cytosol)
   Genes: ALW85_RS00485

11. Phosphoribosylformylglycinamidine synthase (PRFGS), EC 6.3.5.3
   ATP + N2-Formyl-N1-(5-phospho-D-ribosyl)glycinamide + L-Glutamine + H2O → ADP + 2-(Formamido)-N1-(5-phospho-D-ribosyl)acetamidine + L-Glutamate + H+ + Phosphate  (cytosol)
   Genes: ALW85_RS00110

12. Phosphoribosylaminoimidazole synthase (PRAIS), EC 6.3.3.1
   ATP + 2-(Formamido)-N1-(5-phospho-D-ribosyl)acetamidine → ADP + 5-amino-1-(5-phospho-D-ribosyl)imidazole + 2 H+ + Phosphate  (cytosol)
   Genes: ALW85_RS00490

13. Phosphoribosylaminoimidazolecarboxamide formyltransferase (AICART), EC 2.1.2.3
   10-Formyltetrahydrofolate + 5-Amino-1-(5-Phospho-D-ribosyl)imidazole-4-carboxamide ⇌ 5-Formamido-1-(5-phospho-D-ribosyl)imidazole-4-carboxamide + 5,6,7,8-Tetrahydrofolate  (cytosol)
   Genes: ALW85_RS04580

14. IMP cyclohydrolase (IMPC), EC 2.1.2.3, 3.5.4.10
   H2O + IMP ⇌ 5-Formamido-1-(5-phospho-D-ribosyl)imidazole-4-carboxamide  (cytosol)
   Genes: ALW85_RS04580

15. IMP dehydrogenase (IMPD), EC 1.1.1.205
   H2O + IMP + NAD+ → H+ + NADH + Xanthosine 5'-phosphate  (cytosol)
   Genes: ALW85_RS00525

16. GMP synthase (GMPS2), EC 6.3.5.2
   ATP + L-Glutamine + H2O + Xanthosine 5'-phosphate → AMP + L-Glutamate + GMP + 2 H+ + Diphosphate  (cytosol)
   Genes: ALW85_RS00520

17. Guanylate kinase  GMPdATP (GK2), EC 2.7.4.8
   DATP + GMP ⇌ DADP + GDP  (cytosol)
   Genes: ALW85_RS11780

18. GMP synthase (GMPS), EC 6.3.5.2
   ATP + Ammonium + Xanthosine 5'-phosphate → AMP + GMP + 2 H+ + Diphosphate  (cytosol)
   Genes: ALW85_RS00520

19. Orotidine-5'-phosphate decarboxylase (OMPDC), EC 4.1.1.23
   H+ + Orotidine 5'-phosphate → CO2 + UMP  (cytosol)
   Genes: ALW85_RS10190

20. Phosphoribosylaminoimidazolesuccinocarboxamide synthase (PRASCSi), EC 6.3.2.6
   5-amino-1-(5-phospho-D-ribosyl)imidazole-4-carboxylate + L-Aspartate + ATP ⇌ (S)-2-[5-Amino-1-(5-phospho-D-ribosyl)imidazole-4-carboxamido]succinate + ADP + H+ + Phosphate  (cytosol)
   Genes: ALW85_RS04530

21. Adenylosuccinate lyase (ADSL2r), EC 4.3.2.2
   (S)-2-[5-Amino-1-(5-phospho-D-ribosyl)imidazole-4-carboxamido]succinate → 5-Amino-1-(5-Phospho-D-ribosyl)imidazole-4-carboxamide + Fumarate  (cytosol)
   Genes: ALW85_RS10150

22. Phosphoribosylaminoimidazole carboxylase (mutase rxn) (AIRC3), EC 5.4.99.18
   5-amino-1-(5-phospho-D-ribosyl)imidazole-4-carboxylate ⇌ 5-phosphoribosyl-5-carboxyaminoimidazole  (cytosol)
   Genes: ALW85_RS04540

23. Dihydoorotic acid dehydrogenase (quinone8) (DHORD2)
   (S)-Dihydroorotate + Ubiquinone-8 → Orotate + Ubiquinol-8  (cytosol)
   Genes: ALW85_RS11605

Genes: ALW85_RS10150, ALW85_RS06670, ALW85_RS04580, ALW85_RS08685, ALW85_RS05440, ALW85_RS03570, ALW85_RS03575, ALW85_RS05280, ALW85_RS05295, ALW85_RS05300, ALW85_RS03805, ALW85_RS08680, ALW85_RS00485, ALW85_RS11780, ALW85_RS03650, ALW85_RS00520, ALW85_RS00525, ALW85_RS10190, ALW85_RS09025, ALW85_RS04585, ALW85_RS00490, ALW85_RS04530, ALW85_RS00110, ALW85_RS04540, ALW85_RS11605